AGORA2 Mycobacterium abscessus 4S 0303: Nucleotide interconversion
Organism: Mycobacterium abscessus 4S 0303
51 reactions and 35 genes.
Reactions are grouped by the subsystem they have in other AGORA2 strains.

1. Adenylate Kinase, EC 2.7.4.3
   AMP + ATP ⇌ 2 ADP  (cytoplasm)
   Genes: 1001722.3.3554_17.peg
   Rhea 12976; KEGG R00127; MetaNetX MNXR95450

2. adenylate kinase (Inorganic triphosphate), EC 2.7.4.3
   AMP + triphosphate(5-) ⇌ ADP + Diphosphate  (cytoplasm)
   Genes: HJ81_RS05850
   MetaNetX MNXR480

3. Adentylate Kinase (GTP), EC 2.7.4.10, 2.7.4.4
   AMP + GTP ⇌ ADP + GDP  (cytoplasm)
   Genes: 1001722.3.3554_17.peg
   MetaNetX MNXR95452

4. Adenylate Cyclase, EC 4.6.1.1
   ATP → 3,5-cyclic AMP(1-) + Diphosphate  (cytoplasm)
   Genes: HJ81_RS14655 or HJ81_RS02100 or HJ81_RS20120 or HJ81_RS00835 or HJ81_RS20120 or HJ81_RS00835 or HJ81_RS14655 or HJ81_RS02100
   Rhea 15392; KEGG R00089; MetaNetX MNXR95444

5. Adenosine Kinase, EC 2.7.1.20, 2.7.1.74
   Adenosine + ATP → ADP + AMP + proton  (cytoplasm)
   Genes: HJ81_RS12705
   Rhea 20827; KEGG R00185; MetaNetX MNXR95456

6. ADPribose Diphosphatase, EC 3.6.1.13
   ADPribose + Water → AMP + 2 proton + alpha-D-Ribose 5-phosphate  (cytoplasm)
   Genes: HJ81_RS22665
   MetaNetX MNXR95480

7. Adenylosuccinate Synthase, EC 6.3.4.4
   L-aspartate + GTP + IMP → N6-(1,2-Dicarboxyethyl)-AMP + GDP + 2 proton + hydrogenphosphate  (cytoplasm)
   Genes: 1001722.3.4066.peg
   Rhea 15756; KEGG R01135; MetaNetX MNXR95495

8. 3, 5-Bisphosphate Nucleotidase, EC 3.1.3.7, 3.1.3.97
   Water + adenosine 3,5-bismonophosphate(4-) → AMP + hydrogenphosphate  (cytoplasm)
   Rhea 10043; KEGG R00188; MetaNetX MNXR96321

9. Cytidylate Kinase (CMP), EC 2.7.4.14, 2.7.4.25
   ATP + CMP ⇌ ADP + CDP  (cytoplasm)
   Genes: HJ81_RS22695
   Rhea 11603; KEGG R00512; MetaNetX MNXR97047

10. adenylate kinase (CTP)
   AMP + CTP ⇌ ADP + CDP  (cytoplasm)
   Genes: 1001722.3.3554_17.peg

11. Nucleoside-Diphosphate Kinase (ATP:CDP), EC 2.7.4.6
   ATP + CDP ⇌ ADP + CTP  (cytoplasm)
   Genes: HJ81_RS13905
   Rhea 25240; KEGG R00570; MetaNetX MNXR101936

12. Ribonucleoside-Diphosphate Reductase (CDP), EC 1.17.4.1
   CDP + Reduced thioredoxin → dCDP + Water + Oxidized thioredoxin  (cytoplasm)
   Genes: HJ81_RS07885 and HJ81_RS07880 and HJ81_RS07935
   KEGG R02024; MetaNetX MNXR104064

13. adenylate kinase (dCTP)
   AMP + dCTP ⇌ ADP + dCDP  (cytoplasm)
   Genes: 1001722.3.3554_17.peg

14. Cytidylate Kinase (dCMP), EC 2.7.4.13, 2.7.4.14, 2.7.4.25
   ATP + dCMP ⇌ ADP + dCDP  (cytoplasm)
   Genes: HJ81_RS22695
   Rhea 25097; KEGG R01665; MetaNetX MNXR97053

15. Nucleoside-Diphosphate Kinase (ATP:dCDP), EC 2.7.4.6
   ATP + dCDP ⇌ ADP + dCTP  (cytoplasm)
   Genes: HJ81_RS13905
   Rhea 27681; KEGG R02326; MetaNetX MNXR101939

16. Deoxyadenosine Deaminase, EC 3.5.4.4
   2-deoxyadenosine + Water + proton → Deoxyinosine + Ammonium  (cytoplasm)
   Genes: HJ81_RS06390
   Rhea 28193; KEGG R02556; MetaNetX MNXR97076

17. Deoxyguanylate Kinase (dGMP:ATP), EC 2.7.4.12, 2.7.4.13, 2.7.4.8
   ATP + dGMP ⇌ ADP + dGDP  (cytoplasm)
   Genes: HJ81_RS10815
   Rhea 12700; KEGG R02090; MetaNetX MNXR97320

18. adenylate kinase (dGTP)
   AMP + dGTP ⇌ ADP + dGDP  (cytoplasm)
   Genes: 1001722.3.3554_17.peg

19. Nucleoside-Diphosphate Kinase (ATP:dGDP), EC 2.7.4.6
   ATP + dGDP ⇌ ADP + dGTP  (cytoplasm)
   Genes: HJ81_RS13905
   Rhea 27693; KEGG R01857; MetaNetX MNXR96118

20. Deoxyuridine Phosphorylase, EC 2.4.2.1, 2.4.2.2, 2.4.2.3, 2.4.2.4
   Deoxyuridine + hydrogenphosphate ⇌ 2-Deoxy-D-ribose 1-phosphate + uracil  (cytoplasm)
   Genes: HJ81_RS06440
   Rhea 22827; KEGG R02484; MetaNetX MNXR97818

21. Guanosine ribohydrolase, EC 3.2.2.1
   Guanosine + Water → Guanine + D-ribose  (cytoplasm)
   Genes: HJ81_RS06185
   MetaNetX MNXR69180

22. IMP Dehydrogenase, EC 1.1.1.205
   Water + IMP + Nicotinamide adenine dinucleotide → proton + Nicotinamide adenine dinucleotide - reduced + Xanthosine 5-phosphate  (cytoplasm)
   Genes: 1001722.3.3488_19.peg
   Rhea 11711; KEGG R01130; MetaNetX MNXR100830

23. GMP Synthase, EC 6.3.5.2
   ATP + L-glutamine + Water + Xanthosine 5-phosphate → AMP + L-glutamate + GMP + 2 proton + Diphosphate  (cytoplasm)
   Genes: 1001722.3.25_17.peg or 1001722.3.3490_17.peg or 1001722.3.3491_17.peg
   Rhea 11683; KEGG R01231; MetaNetX MNXR100384

24. Guanylate Kinase (GMP:ATP), EC 2.7.4.8
   ATP + GMP ⇌ ADP + GDP  (cytoplasm)
   Genes: HJ81_RS10815
   Rhea 20783; KEGG R00332; MetaNetX MNXR100144

25. guanylate kinase (GMPdATP), EC 2.7.4.8
   dATP + GMP ⇌ dADP + GDP  (cytoplasm)
   Genes: HJ81_RS10815
   MetaNetX MNXR69139

26. adenylate kinase (dATP)
   AMP + dATP ⇌ ADP + dADP  (cytoplasm)
   Genes: 1001722.3.3554_17.peg

27. Nucleoside-Diphosphate Kinase (ATP:dADP), EC 2.7.4.6
   ATP + dADP ⇌ ADP + dATP  (cytoplasm)
   Genes: HJ81_RS13905
   Rhea 27677; KEGG R01137; MetaNetX MNXR101940

28. ATP:AMP Phosphotransferase Ec:2.7.4.11
   ATP + dAMP(2-) ⇌ ADP + dADP  (cytoplasm)
   Genes: HJ81_RS05850
   MetaNetX MNXR68634

29. Inosine hydrolase, EC 3.2.2.8
   Water + Inosine → Hypoxanthine + D-ribose  (cytoplasm)
   Genes: HJ81_RS06185
   MetaNetX MNXR69281

30. hypoxanthine dehydrogenase, EC 1.17.1.4
   Water + Hypoxanthine + Nicotinamide adenine dinucleotide → proton + Nicotinamide adenine dinucleotide - reduced + Xanthine  (cytoplasm)
   Genes: HJ81_RS10300 or HJ81_RS10295 or HJ81_RS10300
   Rhea 24673; KEGG R01768; MetaNetX MNXR100747

31. Purine-Nucleoside Phosphorylase (Xanthosine), EC 2.4.2.-, 2.4.2.1
   hydrogenphosphate + xanthosine ⇌ alpha-D-Ribose 1-phosphate + Xanthine  (cytoplasm)
   Genes: HJ81_RS06440
   Rhea 27641; KEGG R02297; MetaNetX MNXR103349

32. Purine-Nucleoside Phosphorylase (Adenosine), EC 2.4.2.1
   Adenosine + hydrogenphosphate ⇌ Adenine + alpha-D-Ribose 1-phosphate  (cytoplasm)
   Genes: HJ81_RS06440
   Rhea 27645; KEGG R01561; MetaNetX MNXR103343

33. Nucleoside-Diphosphate Kinase (ATP:GDP), EC 2.7.4.6
   ATP + GDP ⇌ ADP + GTP  (cytoplasm)
   Genes: HJ81_RS13905
   Rhea 27689; KEGG R00330; MetaNetX MNXR96119

34. Nucleoside-Diphosphate Kinase (ATP:UDP), EC 2.7.4.6
   ATP + UDP ⇌ ADP + UTP  (cytoplasm)
   Genes: 1001722.3.1870_16.peg
   Rhea 25101; KEGG R00156; MetaNetX MNXR101935

35. CTP Synthase (NH3), EC 6.3.4.2
   ATP + Ammonium + UTP → ADP + CTP + 2 proton + hydrogenphosphate  (cytoplasm)
   Genes: HJ81_RS22660
   Rhea 16600; KEGG R00571; MetaNetX MNXR96944

36. Uridine triphosphate:AMP phosphotransferase, EC 2.7.4.10
   AMP + UTP ⇌ ADP + UDP  (cytoplasm)
   Genes: 1001722.3.3554_17.peg
   MetaNetX MNXR73615

37. Ribonucleoside-Diphosphate Reductase (ADP), EC 1.17.4.1
   ADP + Reduced thioredoxin → dADP + Water + Oxidized thioredoxin  (cytoplasm)
   Genes: HJ81_RS07935 and HJ81_RS07880 and HJ81_RS07885
   KEGG R02017; MetaNetX MNXR104060

38. Ribonucleoside-Diphosphate Reductase (GDP), EC 1.17.4.1
   GDP + Reduced thioredoxin → dGDP + Water + Oxidized thioredoxin  (cytoplasm)
   Genes: HJ81_RS07880 and HJ81_RS07885 and HJ81_RS07935
   KEGG R02019; MetaNetX MNXR104062

39. Ribonucleoside-Diphosphate Reductase (UDP), EC 1.17.4.1
   Reduced thioredoxin + UDP → dUDP + Water + Oxidized thioredoxin  (cytoplasm)
   Genes: HJ81_RS07880 and HJ81_RS07885 and HJ81_RS07935
   KEGG R02018; MetaNetX MNXR104066

40. adenylate kinase (dUTP)
   AMP + dUTP ⇌ ADP + dUDP  (cytoplasm)
   Genes: 1001722.3.3554_17.peg

41. Nucleoside-Diphosphate Kinase (ATP:dUDP), EC 2.7.4.6
   ATP + dUDP ⇌ ADP + dUTP  (cytoplasm)
   Genes: HJ81_RS13905
   Rhea 28585; KEGG R02331; MetaNetX MNXR101938

42. Sulfate Adenylyltransferase, EC 2.7.7.4
   ATP + proton + sulfate → 5-adenylyl sulfate(2-) + Diphosphate  (cytoplasm)
   Genes: 1001722.3.1809_9.peg or 1001722.3.1810_10.peg or 1001722.3.1928_9.peg or 1001722.3.1929_10.peg or 1001722.3.3957_10.peg or 1001722.3.3958_9.peg
   KEGG R00529; MetaNetX MNXR104240

43. Adenylyl-Sulfate Kinase, EC 2.7.1.25
   5-adenylyl sulfate(2-) + ATP → ADP + proton + Phosphoadenosine phosphosulfate  (cytoplasm)
   Genes: 1001722.3.1809_9.peg or 1001722.3.3958_9.peg
   Rhea 24155; KEGG R00509; MetaNetX MNXR95159

44. Thymidylate Synthase, EC 2.1.1.45
   dUMP + 5,10-Methylenetetrahydrofolate → 7,8-Dihydrofolate + dTMP  (cytoplasm)
   Genes: 1001722.3.2780_20.peg
   KEGG R02101; MetaNetX MNXR104889

45. DTMP Kinase, EC 2.7.4.12, 2.7.4.13, 2.7.4.9
   ATP + dTMP → ADP + dTDP  (cytoplasm)
   Genes: HJ81_RS06765
   Rhea 13520; KEGG R02094; MetaNetX MNXR97804

46. adenylate kinase (dTTP)
   AMP + dTTP ⇌ ADP + dTDP  (cytoplasm)
   Genes: 1001722.3.3554_17.peg

47. Nucleoside-Diphosphate Kinase (ATP:dTDP), EC 2.7.4.6
   ATP + dTDP ⇌ ADP + dTTP  (cytoplasm)
   Genes: HJ81_RS13905
   Rhea 27685; KEGG R02093; MetaNetX MNXR101937

48. uridylate kinase (UMP), EC 2.7.4.22
   ATP + UMP → ADP + UDP  (cytoplasm)
   Genes: 1001722.3.2880_15.peg

49. Xanthosine hydrolase, EC 3.2.2.8
   Water + xanthosine → D-ribose + Xanthine  (cytoplasm)
   Genes: HJ81_RS06185
   MetaNetX MNXR70077

50. ITPcytidine 5-phosphotransferase, EC 2.7.4.14
   Cytidine + ITP(3-) → CMP + proton + IDP(3-)  (cytoplasm)
   Genes: HJ81_RS22695
   MetaNetX MNXR73711

51. Nucleoside-Diphosphate Kinase (ATP:IDP), EC 2.7.4.6
   ATP + IDP(3-) ⇌ ADP + ITP(3-)  (cytoplasm)
   Genes: HJ81_RS13905
   Rhea 30350; KEGG R00722; MetaNetX MNXR101941

Genes: 1001722.3.3554_17.peg, HJ81_RS05850, HJ81_RS14655, HJ81_RS02100, HJ81_RS20120, HJ81_RS00835, HJ81_RS12705, HJ81_RS22665, 1001722.3.1809_9.peg, 1001722.3.3958_9.peg, 1001722.3.4066.peg, HJ81_RS22660, HJ81_RS22695, HJ81_RS06390, HJ81_RS10815, HJ81_RS06765, HJ81_RS06440, 1001722.3.25_17.peg, 1001722.3.3490_17.peg, 1001722.3.3491_17.peg, HJ81_RS06185, HJ81_RS10300, HJ81_RS10295, 1001722.3.3488_19.peg, HJ81_RS13905, 1001722.3.1870_16.peg, HJ81_RS07935, HJ81_RS07880, HJ81_RS07885, 1001722.3.1810_10.peg, 1001722.3.1928_9.peg, 1001722.3.1929_10.peg, 1001722.3.3957_10.peg, 1001722.3.2780_20.peg, 1001722.3.2880_15.peg